One subsystem of output_orthofinder_from_ec042 (PaulineGHG/aucomana), a genome-scale metabolic model of an organism or community that the file does not name: 7 reactions and 10 genes.

- 2-phospho-D-glycerate <=> H2O + phosphoenolpyruvate in the cytosol. enolase, encoded by EcHS_A2923.
- phosphoenolpyruvate + ADP + H+ => pyruvate + ATP in the cytosol. pyruvate kinase I, encoded by (EcHS_A1947) or (EcHS_A1757).
- H2O + ATP + pyruvate <=> 2 H+ + phosphate + phosphoenolpyruvate + AMP in the cytosol. phosphoenolpyruvate synthase (pyruvate, water dikinase (PEP synthase), encoded by EcHS_A1781.
- 2-phospho-D-glycerate <=> 3-phospho-D-glycerate in the cytosol. phosphoglycerate mutase 2, encoded by (EcHS_A3824) or (EcHS_A4631).
- β-D-fructose 1,6-bisphosphate <=> glycerone phosphate + D-glyceraldehyde 3-phosphate in the cytosol. fructose-bisphosphate aldolase class 2, encoded by (EcHS_A3083) or (EcHS_A2233).
- D-glyceraldehyde 3-phosphate <=> glycerone phosphate in the cytosol. triosephosphate isomerase, encoded by EcHS_A4150.
- D-glucopyranose 6-phosphate <=> β-D-fructofuranose 6-phosphate in the cytosol. glucose-6-phosphate isomerase, encoded by EcHS_A4264.

Subsystem: glycolysis V (Pyrococcus)